1496.3071.PATRIC.KEGGprot.bhi (csbl/cdifficile_diet_interactions): Glycerolipid metabolism
Organism: an organism or community that the file does not name
8 reactions and 14 genes.
The model file names no subsystems; reactions are grouped by the subsystem or pathway that their identifiers have in BiGG, VMH, KEGG or MetaCyc, so a group may be only a fragment of its pathway.
Gene identifiers with a prefix, such as sals:SLNWT_5536, appear to be sequence matches in KEGG and can belong to other species.

- Triglyceride + CoA ⇌ 1,2-Diacyl-sn-glycerol + Acyl-CoA in the cytosol. Acyl-Coa:1,2-Diacyl-Sn-Glycerol O-Acyltransferase (EC 2.3.1.20), encoded by sals:SLNWT_5536.
- UDP-glucose + 1,2-Diacyl-sn-glycerol ⇌ Glcbeta1->3acyl2Gro + UDP in the cytosol. UDPglucose:1,2-diacylglycerol 3-D-glucosyltransferase (EC 2.4.1.157, 2.4.1.336), encoded by tur:AT726_09390 or cdc:CD196_1208 or tnr:Thena_0183 or mpz:Marpi_0366 or cdf:CD630_00190.
- Glcbeta1->3acyl2Gro + UDP-glucose ⇌ Diglucosyl-diacylglycerol + UDP in the cytosol. Diglucosyl diacylglycerol synthase (EC 2.4.1.-, 2.4.1.315), encoded by tur:AT726_09390 or cdc:CD196_1208 or cdf:CD630_00190.
- ATP + 1,2-Diacyl-sn-glycerol ⇌ 1,2-diacyl-sn-glycerol 3-phosphate + ADP + H+ in the cytosol. ATP:1,2-diacylglycerol 3-phosphotransferase (EC 2.7.1.107), encoded by pdc:CDIF630_02283 or apr:Apre_0330 or cdf:CD630_24390.
- Glyceride + H2O ⇌ Carboxylic acid + H+ + Glycerol in the cytosol. Monoacylglycerol Acylhydrolase (EC 3.1.1.23, 3.1.1.79), encoded by pob:LPB03_09055.
- ATP + Glycerol ⇌ Glycerol-3-phosphate + ADP + H+ in the cytosol. ATP:glycerol 3-phosphotransferase (EC 2.7.1.30), encoded by cdf:CD630_07410 or cdc:CD196_1250.
- Glycerol-3-phosphate + H2O → Glycerol + Phosphate in the cytosol. Sn-Glycerol-3-Phosphate Phosphohydrolase (EC 3.1.3.21), encoded by vig:BKP57_15180.
- H2O + NAD + D-Glyceraldehyde → NADH + 2 H+ + Glycerate in the cytosol. D-Glyceraldehyde:Nad+ Oxidoreductase (EC 1.2.1.3), encoded by cdf:CD630_22060.